Model Exported from COBRA Toolbox (hongzhonglu/yeast_GEM_multi_omics_analysis): Vitamin b6 metabolism
Organism: Saccharomyces cerevisiae S288C
6 reactions and 2 genes.

reaction | equation | compartment | EC | gene rule | PMID
4-hydroxy-L-threonine synthase | 4-(phosphonooxy)-L-threonine + H2O => 4-hydroxy-L-threonine + phosphate | cytoplasm | - | THR4 | -
pyridoxamine 5'-phosphate oxidase | H2O + oxygen + pyridoxamine 5'-phosphate => ammonium + hydrogen peroxide + pyridoxal 5'-phosphate | cytoplasm | - | PDX3 | -
pyridoxine 5'-phosphate oxidase | oxygen + pyridoxine 5'-phosphate => hydrogen peroxide + pyridoxal 5'-phosphate | cytoplasm | - | PDX3 | -
pyridoxine oxidase | oxygen + pyridoxine => hydrogen peroxide + pyridoxal | cytoplasm | - | PDX3 | -
pyridoxal oxidase | ammonium + 2 H2O + 0.5 oxygen + pyridoxal => 2 hydrogen peroxide + pyridoxamine | cytoplasm | - | PDX3 | -
pyridoxamine phosphatase | H2O + pyridoxamine 5'-phosphate => phosphate + pyridoxamine | cytoplasm | - | - | -